2702.153 (emmamglass/bacterialvaginosis_interactions): Starch and sucrose metabolism
Organism: Gardnerella vaginalis
9 reactions and 14 genes.
The model file names no subsystems; reactions are grouped by the subsystem or pathway that their identifiers have in BiGG, VMH, KEGG or MetaCyc, so a group may be only a fragment of its pathway.
Gene identifiers with a prefix, such as gva:HMPREF0424_1294, appear to be sequence matches in KEGG and can belong to other species.

- Maltose <-> TRHL in the cytosol. Maltose alpha-D-glucosylmutase (EC 5.4.99.16), encoded by gva:HMPREF0424_1294.
- Amylose + Glucose-1-phosphate <-> Phosphate + Starch in the cytosol. 1,4-alpha-D-Glucan:orthophosphate alpha-D-glucosyltransferase (EC 2.4.1.1), encoded by gvg:HMPREF0421_20150 or gva:HMPREF0424_1298 or gva:HMPREF0424_0023 or gvg:HMPREF0421_21227 or gvg:HMPREF0421_21288 or gva:HMPREF0424_1299 or gva:HMPREF0424_0610 or gvg:HMPREF0421_20237.
- D-Glucoside + H2O <-> ROH + D-Glucose in the cytosol. D-Glucoside glucohydrolase (EC 3.2.1.21), encoded by now:GBF35_11770.
- CELB + H2O <-> 2 beta-D-Glucose in the cytosol. Cellobiose Glucohydrolase (EC 3.2.1.21), encoded by now:GBF35_11770.
- Brachiose + H2O <-> beta-D-Glucose + ALPHA-D-GLUCOSE in the cytosol. Isomaltose 6-alpha-D-glucanohydrolase (EC 3.2.1.10), encoded by gva:HMPREF0424_1332.
- H2O + Maltose <-> 2 ALPHA-D-GLUCOSE in the cytosol. maltose glucohydrolase (EC 3.2.1.20), encoded by falb:HYN59_12215.
- H2O + Sucrose <-> FRUCTOSE + ALPHA-D-GLUCOSE in the cytosol. R06088 (EC 3.2.1.20, 3.2.1.26, 3.2.1.48), encoded by falb:HYN59_12215.
- ATP + FRUCTOSE <-> ADP + H+ + 6-O-phosphonato-beta-D-fructofuranose in the cytosol. Hexokinase (EC 2.7.1.1, 2.7.1.4), encoded by gvh:HMPREF9231_0350.
- beta-D-Glucose 1-phosphate <-> beta-D-Glucose 6-phosphate in the cytosol. beta-D-Glucose 1-phosphate 1,6-phosphomutase (EC 5.4.2.6), encoded by aarg:Aargi30884_05980.

Genes: gva:HMPREF0424_1294, gvg:HMPREF0421_20150, gva:HMPREF0424_1298, gva:HMPREF0424_0023, gvg:HMPREF0421_21227, gvg:HMPREF0421_21288, gva:HMPREF0424_1299, gva:HMPREF0424_0610, gvg:HMPREF0421_20237, now:GBF35_11770, falb:HYN59_12215, aarg:Aargi30884_05980, gvh:HMPREF9231_0350, gva:HMPREF0424_1332